One subsystem of Model Exported from COBRA Toolbox (emilpaulitz/PCM), a genome-scale metabolic model of an organism or community that the file does not name: 4 reactions and 7 genes.

1. CBP synthase, EC 6.3.5.5
   H2O, water + 2 Adenosine 5-triphosphate + Glutamine + Bicarbonate -> 2 Adenosine 5-diphosphate + Orthophosphate + Glutamate + 2 H+, proton + Carbamoyl phosphate  (chloroplast)
   Genes: lcl_NC_015443.3_prot_XP_004241264.3_2746 and At3g27740

2. 2-(Nomega-L-arginino)succinate arginine-lyase (fumarate-forming), EC 4.3.2.1
   N-(L-Arginino)succinate <-> L-Arginine + 2 H+, proton + Fumarate  (chloroplast)
   Genes: AS or lcl_NC_015441.3_prot_NP_001316165.1_2324

3. Carbamoyl-phosphate:L-ornithine carbamoyltransferase, EC 2.1.3.3
   L-Ornithine + Carbamoyl phosphate <-> Orthophosphate + L-Citrulline  (chloroplast)
   Genes: LOC101246902 or OTC

4. L-Citrulline:L-aspartate ligase (AMP-forming), EC 6.3.4.5
   Adenosine 5-triphosphate + Aspartate + L-Citrulline -> Diphosphate, Pyrophosphate + Adenosine 5-monophosphate + N-(L-Arginino)succinate  (chloroplast)
   Genes: ASS

Subsystem: MetaCyc:L-arginine biosynthesis I (via L-ornithine)